997879.7 (emmamglass/PATHGENN): Pyrimidine metabolism
Organism: Bacteroides fragilis CL03T12C07
67 reactions and 57 genes.
The model file names no subsystems; reactions are grouped by the subsystem or pathway that their identifiers have in BiGG, VMH, KEGG or MetaCyc, so a group may be only a fragment of its pathway.
Identifiers like bfr:BF1808 are KEGG genes, often of other species, which seem to stand in for this genome's matching genes.

reaction | equation | compartment | EC | gene rule | PMID
rxn19341_c: 2',3'-Cyclic UMP 3'-nucleotidohydrolase | 2',3'-Cyclic UMP + H2O <=> 3'-UMP + H+ | cytosol | 3.1.4.16 | bfr:BF1808 or ova:OBV_40530 | -
rxn17767_c: 3'-nucleotidase (3'-UMP) | H2O + 3'-UMP => Uridine + Phosphate | cytosol | 3.1.3.6 | bfr:BF1808 or ova:OBV_40530 | -
rxn33463_c: Cytidine Deaminase | H2O + H+ + Cytidine <=> NH3 + Uridine | cytosol | 3.5.4.5 | bfr:BF1494 | -
rxn01366_c: Uridine:Phosphate Alpha-D-Ribosyltransferase | Phosphate + Uridine <=> Uracil + Ribose 1-phosphate | cytosol | 2.4.2.2, 2.4.2.3 | bfr:BF1175 | -
rxn01799_c: deoxyuridine:orthophosphate 2-deoxy-D-ribosyltransferase | Phosphate + Deoxyuridine <=> Uracil + deoxyribose-1-phosphate | cytosol | 2.4.2.1, 2.4.2.23, 2.4.2.3 | bfr:BF3453 or bfr:BF1175 | -
rxn00719_c: 5,6-Dihydrouracil:NAD+ oxidoreductase | Hydrouracil + NAD <=> NADH + H+ + Uracil | cytosol | 1.3.1.1 | cpor:BED41_04860 | -
rxn29942_c: UMP diphosphorylase | Uracil + PRPP => PPi + H+ + UMP | cytosol | 2.4.2.9 | bfr:BF4445 | -
rxn31059_c: Rxnqt-4150 | H2O + UMP => Phosphate + Uridine | cytosol | 3.1.3.5 | dun:FDZ78_08885 or pdi:BDI_1439 or bfg:BF638R_0634 or bfr:BF0565 or ibu:IB211_02953c or bfr:BF0770 | -
rxn00715_c: ITP:uridine 5'-phosphotransferase | ITP + Uridine <=> H+ + IDP + UMP | cytosol | 2.7.1.48 | bfr:BF3195 or bfr:BF4352 | -
rxn00707_c: ITP:cytidine 5'-phosphotransferase | ITP + Cytidine <=> CMP + H+ + IDP | cytosol | 2.7.1.48 | bfr:BF3195 or bfr:BF4352 | -
rxn32095_c: Ump Kinase | ATP + H+ + UMP <=> ADP + UDP | cytosol | 2.7.4.14, 2.7.4.22, 2.7.4.4 | bfr:BF3747 or bfr:BF0697 or csh:Closa_2028 | -
rxn01679_c: dUTP:uridine 5'-phosphotransferase | Uridine + dUTP <=> H+ + UMP + dUDP | cytosol | 2.7.1.48 | bfr:BF3195 or bfr:BF4352 | -
rxn01370_c: dGTP:uridine 5'-phosphotransferase | dGTP + Uridine <=> H+ + UMP + dGDP | cytosol | 2.7.1.48 | bfr:BF3195 or bfr:BF4352 | -
rxn38833_c: GTP:uridine 5'-phosphotransferase | GTP + Uridine <=> GDP + H+ + UMP | cytosol | 2.7.1.48 | bfr:BF3195 or bfr:BF4352 | -
rxn00712_c: UTP:uridine 5'-phosphotransferase | UTP + Uridine <=> UDP + H+ + UMP | cytosol | 2.7.1.48 | bfr:BF3195 or bfr:BF4352 | -
rxn01674_c: dCTP:uridine 5'-phosphotransferase | Uridine + dCTP <=> H+ + UMP + dCDP | cytosol | 2.7.1.48 | bfr:BF3195 or bfr:BF4352 | -
rxn01516_c: dTTP:uridine 5'-phosphotransferase | Uridine + TTP <=> H+ + UMP + dTDP | cytosol | 2.7.1.48 | bfr:BF3195 or bfr:BF4352 | -
rxn38831_c: ATP:uridine 5'-phosphotransferase | ATP + Uridine <=> ADP + H+ + UMP | cytosol | 2.7.1.48 | bfr:BF3195 or bfr:BF4352 | -
rxn01129_c: dATP:uridine 5'-phosphotransferase | dATP + Uridine <=> H+ + UMP + dADP | cytosol | 2.7.1.48 | bfr:BF3195 or bfr:BF4352 | -
rxn01128_c: dATP:cytidine 5'-phosphotransferase | dATP + Cytidine <=> CMP + H+ + dADP | cytosol | 2.7.1.48 | bfr:BF3195 or bfr:BF4352 | -
rxn32898_c: Dtdp Phosphotransferase | dTDP + ATP <=> ADP + TTP | cytosol | 2.7.4.6 | bfr:BF3960 | -
rxn01515_c: dTTP:cytidine 5'-phosphotransferase | TTP + Cytidine <=> CMP + H+ + dTDP | cytosol | 2.7.1.48 | bfr:BF3195 or bfr:BF4352 | -
rxn01513_c: ATP:dTMP phosphotransferase | ATP + H+ + dTMP <=> ADP + dTDP | cytosol | 2.7.4.12, 2.7.4.13, 2.7.4.9 | - | -
rxn30430_c: 2'-Deoxycytidine diphosphate:oxidized-thioredoxin 2'-oxidoreductase | CDP + trdrd <=> dCDP + H2O + trdox | cytosol | 1.17.4.1 | bfg:BF638R_2723 or bfr:BF2693 or pbq:C3V37_05905 or bfs:BF9343_3519 | -
rxn28376_c: Cytidylate Kinase | ATP + H+ + dCMP <=> ADP + dCDP | cytosol | 2.7.4.14, 2.7.4.25 | bfr:BF3747 or csh:Closa_2028 | -
rxn32308_c: Dcdp Phosphotransferase | ATP + dCDP <=> dCTP + ADP | cytosol | 2.7.4.6 | bfr:BF3960 | -
rxn01705_c: dCTP:cytidine 5'-phosphotransferase | dCTP + Cytidine <=> CMP + H+ + dCDP | cytosol | 2.7.1.48 | bfr:BF3195 or bfr:BF4352 | -
rxn32758_c: Thioredoxin Reductase (Nadph) | trdox + NADPH + H+ <=> trdrd + NADP | cytosol | 1.6.4.5, 1.8.1.9 | mgro:FZ046_18450 or tfa:BW733_11380 or tnr:Thena_0898 or riv:Riv7116_3851 or bfr:BF1035 or mthn:4412656_02447 or mxe:MYXE_28560 or bprs:CK3_07190 or myn:MyAD_13165 | -
rxn30431_c: 2'-Deoxyuridine 5'-diphosphate:oxidized-thioredoxin | UDP + trdrd <=> dUDP + H2O + trdox | cytosol | 1.17.4.1 | bfg:BF638R_2723 or bfr:BF2693 or pbq:C3V37_05905 or bfs:BF9343_3519 | -
rxn33340_c: Dudp Phosphotransferase | ATP + dUDP <=> ADP + dUTP | cytosol | 2.7.4.6 | bfr:BF3960 | -
rxn32257_c: Dutp Pyrophosphatase | dUTP + H2O => PPi + 2 H+ + dUMP | cytosol | 3.6.1.19, 3.6.1.23 | bfr:BF0324 or bfr:BF1048 or bfr:BF4588 | -
rxn32556_c: 5,10-Methylenetetrahydrofolate:dUMP C-methyltransferase | 5-10-Methylenetetrahydrofolate + dUMP => dTMP + Dihydrofolate | cytosol | 2.1.1.45 | bfs:BF9343_3430 or lbl:LBL_2332 | -
rxn29955_c: 5'-nucleotidase (dTMP) | H2O + dTMP => Thymidine + Phosphate | cytosol | 3.1.3.35, 3.1.3.5 | dun:FDZ78_08885 or pdi:BDI_1439 or bfg:BF638R_0634 or bfr:BF0565 or ibu:IB211_02953c or bfr:BF0770 | -
rxn01143_c: ATP:thymidine 5'-phosphotransferase | Thymidine + ATP <=> dTMP + ADP + H+ | cytosol | 2.7.1.21 | bfr:BF0659 | -
rxn29956_c: 5'-Nucleotidase (Dump) | H2O + dUMP => Phosphate + Deoxyuridine | cytosol | 3.1.3.5 | dun:FDZ78_08885 or pdi:BDI_1439 or bfg:BF638R_0634 or bfr:BF0565 or ibu:IB211_02953c or bfr:BF0770 | -
rxn01800_c: Deoxycytidine aminohydrolase | Deoxycytidine + H2O + H+ <=> NH3 + Deoxyuridine | cytosol | 3.5.4.14, 3.5.4.5 | bfr:BF1494 | -
rxn01518_c: ATP:deoxyuridine 5'-phosphotransferase | ATP + Deoxyuridine <=> ADP + H+ + dUMP | cytosol | 2.7.1.21 | bfr:BF0659 | -
rxn31917_c: Dcmp Aminohydrolase | H2O + H+ + dCMP <=> NH3 + dUMP | cytosol | 3.5.4.12 | bfr:BF0964 | -
rxn01706_c: dUTP:cytidine 5'-phosphotransferase | dUTP + Cytidine <=> CMP + H+ + dUDP | cytosol | 2.7.1.48 | bfr:BF3195 or bfr:BF4352 | -
rxn01510_c: dGTP:cytidine 5'-phosphotransferase | dGTP + Cytidine <=> CMP + H+ + dGDP | cytosol | 2.7.1.48 | bfr:BF3195 or bfr:BF4352 | -
rxn19340_c: 2',3'-Cyclic CMP 3'-nucleotidohydrolase | 2',3'-Cyclic CMP + H2O <=> 3'-CMP + H+ | cytosol | 3.1.4.16 | bfr:BF1808 or ova:OBV_40530 | -
rxn17766_c: 3'-nucleotidase (3'-cMP) | H2O + 3'-CMP => Cytidine + Phosphate | cytosol | 3.1.3.6 | bfr:BF1808 or ova:OBV_40530 | -
rxn00368_c: UTP:cytidine 5'-phosphotransferase | UTP + Cytidine <=> UDP + CMP + H+ | cytosol | 2.7.1.48 | bfr:BF3195 or bfr:BF4352 | -
rxn00365_c: ATP:cytidine 5'-phosphotransferase | ATP + Cytidine <=> ADP + CMP + H+ | cytosol | 2.7.1.-, 2.7.1.213, 2.7.1.48 | bfr:BF3195 or bfr:BF4352 | -
rxn00369_c: GTP:cytidine 5'-phosphotransferase | GTP + Cytidine <=> GDP + CMP + H+ | cytosol | 2.7.1.-, 2.7.1.48 | bfr:BF3195 or bfr:BF4352 | -
rxn38244_c: ODCase | Orotidylic acid + H+ => UMP + CO2 | cytosol | 4.1.1.23 | bfs:BF9343_0793 | -
rxn29952_c: 5'-Nucleotidase (Dcmp) | dCMP + H2O => Phosphate + Deoxycytidine | cytosol | 3.1.3.-, 3.1.3.5 | dun:FDZ78_08885 or pdi:BDI_1439 or bfg:BF638R_0634 or bfr:BF0565 or ibu:IB211_02953c or bfr:BF0770 | -
rxn32982_c: Cytidine-5'-Monophosphate Phosphohydrolase | H2O + CMP => Phosphate + Cytidine | cytosol | 3.1.3.5, 3.1.3.91 | dun:FDZ78_08885 or pdi:BDI_1439 or bfg:BF638R_0634 or bfr:BF0565 or ibu:IB211_02953c or bfr:BF0770 | -
rxn01027_c: 5,6-Dihydrothymine:NAD+ oxidoreductase | Dihydrothymine + NAD <=> Thymine + NADH + H+ | cytosol | 1.3.1.1 | cpor:BED41_04860 | -
rxn01025_c: 5-Methylcytosine aminohydrolase | 5-Methylcytosine + H2O + H+ <=> Thymine + NH3 | cytosol | 3.5.4.1 | loki:Lokiarch_40350 | -
rxn27766_c: Cytidylate Kinase | ATP + CMP + H+ <=> ADP + CDP | cytosol | 2.7.4.14, 2.7.4.25 | bfr:BF3747 or csh:Closa_2028 | -
rxn32981_c: ATP:CDP phosphotransferase | ATP + CDP <=> ADP + CTP | cytosol | 2.7.4.6 | bfr:BF3960 | -
rxn00717_c: Cytosine aminohydrolase | Cytosine + H2O + H+ => NH3 + Uracil | cytosol | 3.5.4.1 | loki:Lokiarch_40350 | -
rxn16149_c: 3-Hydroxypropionate:Nadp+ Oxidoreductase | Hydracrylic acid + NADP <=> 3-Oxopropanoate + NADPH + H+ | cytosol | 1.1.1.-, 1.1.1.298 | bfg:BF638R_1671 | -
rxn33550_c: ATP:UDP phosphotransferase | ATP + UDP <=> ADP + UTP | cytosol | 2.7.4.6 | bfr:BF3960 | -
rxn33242_c: CTP synthase | H2O + ATP + L-Glutamine + UTP => ADP + Phosphate + L-Glutamate + CTP + 2 H+ | cytosol | 6.3.4.2 | hhm:BN341_18130 or bfr:BF2602 | -
rxn32058_c: Utp:Ammonia Ligase (Adp-Forming) | ATP + NH3 + UTP => ADP + Phosphate + CTP + 2 H+ | cytosol | 6.3.4.2 | hhm:BN341_18130 or bfr:BF2602 | -
rxn00107_c: Atp:2'-Deoxy-5-Hydroxymethylcytidine-5'-Diphosphate Phosphotransferase | 2'-Deoxy-5-hydroxymethylcytidine-5'-diphosphate + ATP <=> 2'-Deoxy-5-hydroxymethylcytidine-5'-triphosphate + ADP | cytosol | 2.7.4.6 | bfr:BF3960 | -
rxn16794_c: (Z)-3-ureidoacrylate-peracid amidohydrolase | (2Z)-3-(carbamoylamino)prop-2-eneperoxoic acid + H2O <=> (2Z)-3-aminoprop-2-eneperoxoic acid + Carbamate + H+ | cytosol | 3.5.1.-, 3.5.1.110 | aru:ASPU41_07755 | -
rxn16826_c: Ureidoacrylate Amidohydrolase | (2Z)-3-(carbamoylamino)prop-2-enoate + H2O => (2Z)-3-aminoprop-2-enoate + H+ + Carbamate | cytosol | 3.5.1.110 | aru:ASPU41_07755 | -
rxn38243_c: OPRT | PPi + H+ + Orotidylic acid <=> PRPP + Orotate | cytosol | 2.4.2.10 | bfr:BF0510 | -
rxn01361_c: (S)-Dihydroorotate:Nad+ Oxidoreductase | S-Dihydroorotate + NAD <=> Orotate + NADH + H+ | cytosol | 1.3.1.14, 1.3.3.2 | bfr:BF2400 or tsu:Tresu_2513 | -
rxn31423_c: (S)-dihydroorotate:quinone oxidoreductase | Chinone + S-Dihydroorotate <=> Quinol + Orotate | cytosol | 1.3.5.2 | bfb:VU15_09370 | -
rxn38060_c: CARBPSYN-RXN | H2O + 2 ATP + L-Glutamine + H2CO3 => 2 ADP + Phosphate + L-Glutamate + 2 H+ + Carbamoylphosphate | cytosol | 6.3.5.5 | bfr:BF2635 or bfr:BF2636 or haxi:HAALTHF_04080n or bfr:BF4035 | -
rxn35448_c: ASPCARBTRANS-RXN | L-Aspartate + Carbamoylphosphate => N-Carbamoyl-L-aspartate + Phosphate + H+ | cytosol | 2.1.3.2 | bfr:BF2208 or bfr:BF2207 | -
rxn35449_c: Dihydroorotase | H+ + N-Carbamoyl-L-aspartate <=> H2O + S-Dihydroorotate | cytosol | 3.5.2.3 | bfr:BF3129 | -
rxn38082_c: Dihydroorotate Dehydrogenase (Ambiguous) | O2 + S-Dihydroorotate => H2O2 + Orotate | cytosol | 1.3.3.1, 1.3.98.1 | bfg:BF638R_2834 | -